One subsystem of lane122s000602_bin.1.o (franciscozorrilla/soil_auxo), a genome-scale metabolic model of an organism or community that the file does not name: 8 reactions and 1 gene.
The model file names no subsystems; reactions are grouped by the subsystem or pathway that their identifiers have in BiGG, VMH, KEGG or MetaCyc, so a group may be only a fragment of its pathway.

reaction | equation | compartment | EC | gene rule | PMID
FMN dependent monooxygenase  ethanesulfonate | Ethanesulfonate + Flavin mononucleotide reduced C17H21N4O9P + O2 => Acetaldehyde + FMN C17H19N4O9P + H2O + H+ + Sulfite | cytosol | - | k141_16796_flag_0_multi_7_0000_len_11662_3 | -
Sulfite reductase  NADPH2 | 3 H2O + Hydrogen sulfide + 3 NADP+ <=> 5 H+ + 3 NADPH + Sulfite | cytosol | 1.8.1.2 | - | -
FMN dependent monooxygenase  butanesulfonate | Butanesulfonate + Flavin mononucleotide reduced C17H21N4O9P + O2 => Butanal + FMN C17H19N4O9P + H2O + H+ + Sulfite | cytosol | - | k141_16796_flag_0_multi_7_0000_len_11662_3 | -
FMN dependent monooxygenase  hexanesulfonate | Flavin mononucleotide reduced C17H21N4O9P + Hexanesulfonate + O2 => FMN C17H19N4O9P + H2O + H+ + Hexanal + Sulfite | cytosol | - | k141_16796_flag_0_multi_7_0000_len_11662_3 | -
FMN dependent monooxygenase  taurine | Flavin mononucleotide reduced C17H21N4O9P + O2 + Taurine => Aminoacetaldehyde C2H5NO + FMN C17H19N4O9P + H2O + H+ + Sulfite | cytosol | - | k141_16796_flag_0_multi_7_0000_len_11662_3 | -
FMN dependent monooxygenase  sulfoacetate | Flavin mononucleotide reduced C17H21N4O9P + O2 + Sulfoacetate => FMN C17H19N4O9P + Glyoxylate + H2O + H+ + Sulfite | cytosol | - | k141_16796_flag_0_multi_7_0000_len_11662_3 | -
FMN dependent monooxygenase  isethionate | Flavin mononucleotide reduced C17H21N4O9P + Isethionate + O2 => FMN C17H19N4O9P + Glycolaldehyde + H2O + H+ + Sulfite | cytosol | - | k141_16796_flag_0_multi_7_0000_len_11662_3 | -
FmnRD dependent monooxygenase  methanesulfonate | Flavin mononucleotide reduced C17H21N4O9P + Methanesulfonate + O2 => Formaldehyde + FMN C17H19N4O9P + H2O + H+ + Sulfite | cytosol | - | k141_16796_flag_0_multi_7_0000_len_11662_3 | -

Subsystem: Phosphate and sulfur